Vitamins and Cofactor Biosynthesis in an organism or community that the file does not name
Subsystem of SRR9220520.asm1 (Gibbons-Lab/2021_microbiome_course_data), a genome-scale metabolic model of an organism or community that the file does not name. It holds 4 reactions and 2 genes.
The model file names no subsystems; reactions are grouped by the subsystem or pathway that their identifiers have in BiGG, VMH, KEGG or MetaCyc, so a group may be only a fragment of its pathway.

- 4-Amino-5-hydroxymethyl-2-methylpyrimidine + CTP -> 4-Amino-2-methyl-5-phosphomethylpyrimidine + CDP + H+ in the cytosol. Hydroxymethylpyrimidine kinase (CTP), encoded by k141_8_186.
- 4-Amino-5-hydroxymethyl-2-methylpyrimidine + UTP -> 4-Amino-2-methyl-5-phosphomethylpyrimidine + H+ + UDP in the cytosol. Hydroxymethylpyrimidine kinase (UTP), encoded by k141_8_186.
- 4-Amino-5-hydroxymethyl-2-methylpyrimidine + GTP -> 4-Amino-2-methyl-5-phosphomethylpyrimidine + GDP + H+ in the cytosol. Hydroxymethylpyrimidine kinase (GTP), encoded by k141_8_186.
- D-4'-Phosphopantothenate + CTP + L-Cysteine -> N-((R)-4-Phosphopantothenoyl)-L-cysteine + CDP + H+ + Phosphate in the cytosol. Phosphopantothenate-cysteine ligase (EC 6.3.2.5), encoded by k141_14_10.